One subsystem of AGORA2 Bacillus cereus 03BB108, a genome-scale metabolic model of Bacillus cereus 03BB108, version 2.01: 21 reactions and 49 genes.

1. aldehyde dehydrogenase (aminoacetaldehyde, nad[c]), EC 1.2.1.3
   Aminoacetaldehyde + H2O + NAD+ <=> Glycine + 2 H+ + NADH  (cytosol)
   Genes: AK40_RS31165 or WP_000116802.1 or AK40_RS14535 or WP_000080288.1 or WP_001995374.1

2. acetate kinase, EC 2.7.2.1
   Acetate + ATP <=> Acetyl phosphate + ADP  (cytosol)
   Genes: AK40_RS20125 or WP_000034581.1

3. phosphotransacetylase, EC 2.3.1.8
   Acetyl-CoA + phosphate <=> Acetyl phosphate + CoA  (cytosol)
   Genes: WP_001994924.1 or AK40_RS24100

4. (R)-Acetoin racemase
   (R)-Acetoin <=> (S)-Acetoin  (cytosol)
   Genes: AK40_RS16085 or WP_000589966.1

5. 2-Oxogluterate synthase, EC 1.2.4.2, 1.8.1.4, 2.3.1.61
   CO2 + NADH + Succinyl-CoA => 2-Oxoglutarate + CoA + NAD+  (cytosol)
   Genes: AK40_RS31020 or AK40_RS31015

6. alcohol dehydrogenase (glycerol), EC 1.1.1.1
   D-Glyceraldehyde + H+ + NADH <=> Glycerol + NAD+  (cytosol)
   Genes: WP_000645285.1 or WP_000546073.1 or WP_001995395.1 or AK40_RS10110 or WP_000644531.1 or AK40_RS08215 or AK40_RS18690

7. alcohol dehydrogenase (butanol), EC 1.1.1.-
   butanol + NAD+ <=> Butanal + H+ + NADH  (cytosol)
   Genes: (AK40_RS15360 or WP_001179102.1) and unknown gene

8. S lactate acetaldehyde lyase formate forming
   L-lactate => Acetaldehyde + Formate  (cytosol)
   Genes: AK40_RS06335

9. acetaldehyde dehydrogenase (acetylating), EC 1.2.1.10
   Acetaldehyde + CoA + NAD+ <=> Acetyl-CoA + H+ + NADH  (cytosol)
   Genes: WP_001174433.1 or AK40_RS18690

10. Acetyl-CoA:carbon-dioxide ligase (ADP-forming), EC 6.4.1.2
   Acetyl-CoA + Carboxybiotin-carboxyl-carrier protein => Holocarboxylase (biotin covalent bound to Lys residue of apoC) + Malonyl-CoA  (cytosol)
   Genes: AK40_RS19905 and AK40_RS19910

11. L-Lactate dehydrogenase, irreversible
   2 Ferricytochrome c + L-lactate => 2 Ferrocytochrome C + 2 H+ + Pyruvate  (cytosol)
   Genes: AK40_RS22085 or WP_000715326.1 or AK40_RS06480 or AK40_RS21370 or WP_000820659.1 or WP_001994538.1

12. 2-aceto-2-hydroxybutanoate synthase, EC 2.2.1.6
   2-Oxobutanoate + H+ + Pyruvate => (S)-2-Aceto-2-hydroxybutanoate + CO2  (cytosol)
   Genes: WP_001995415.1 or WP_000095860.1 or WP_000816361.1

13. 4-hydroxy-2-oxohexanoate pyruvate-lyase (propanal-forming)
   Propanal + Pyruvate <=> 4-Hydroxy-2-oxohexanoate  (cytosol)
   Genes: AK40_RS07230 or WP_001254086.1

14. D-Lactate Dehydrogenase, EC 1.1.1.28
   D-lactate + NAD+ <=> H+ + NADH + Pyruvate  (cytosol)

15. pyruvate formate lyase, EC 2.3.1.54
   CoA + Pyruvate => Acetyl-CoA + Formate  (cytosol)
   Genes: AK40_RS27140 or AK40_RS27145

16. L-Lactate dehydrogenase (ubiquinone), EC 1.1.2.3
   L-lactate + Ubiquinone-8 => Pyruvate + Ubiquinol-8  (cytosol)
   Genes: WP_000715326.1 or AK40_RS22085 or WP_001994538.1 or WP_000820659.1 or AK40_RS21370 or AK40_RS06480

17. L-Lactate dehydrogenase (menaquinone), EC 1.1.2.3
   L-lactate + Menaquinone 8 => Menaquinol 8 + Pyruvate  (cytosol)
   Genes: WP_001994538.1 or AK40_RS06480 or AK40_RS21370 or WP_000820659.1 or AK40_RS22085 or WP_000715326.1

18. Malic Enzyme (NADP), EC 1.1.1.40
   L-malate + NADP+ => CO2 + NADPH + Pyruvate  (cytosol)
   Genes: AK40_RS19920 or AK40_RS27585

19. Methylglyoxal Synthase, EC 4.2.3.3
   Dihydroxyacetone phosphate => methylglyoxal + phosphate  (cytosol)
   Genes: WP_000684755.1 or AK40_RS04825

20. Lactoylglutathione Lyase, EC 4.4.1.5
   Reduced glutathione + methylglyoxal => (R)-S-lactoylglutathionate(1-)  (cytosol)
   Genes: AK40_RS28815 or AK40_RS23135 or WP_002020453.1 or AK40_RS12680 or WP_000581467.1

21. Hydroxyacylglutathione Hydrolase, EC 3.1.2.6
   H2O + (R)-S-lactoylglutathionate(1-) => Reduced glutathione + H+ + D-lactate  (cytosol)
   Genes: AK40_RS17505

Genes: AK40_RS31165, WP_000116802.1, AK40_RS14535, WP_000080288.1, WP_001995374.1, WP_001174433.1, AK40_RS18690, AK40_RS19905, AK40_RS19910, WP_001995415.1, WP_000095860.1, WP_000816361.1, AK40_RS20125, WP_000034581.1, AK40_RS16085, WP_000589966.1, AK40_RS31020, AK40_RS31015, WP_000645285.1, WP_000546073.1, WP_001995395.1, AK40_RS10110, WP_000644531.1, AK40_RS08215, AK40_RS15360, WP_001179102.1, AK40_RS17505, AK40_RS07230, WP_001254086.1, AK40_RS06335, AK40_RS28815, AK40_RS23135, WP_002020453.1, AK40_RS12680, WP_000581467.1, AK40_RS22085, WP_000715326.1, AK40_RS06480, AK40_RS21370, WP_000820659.1, WP_001994538.1, AK40_RS19920, AK40_RS27585, WP_000684755.1, AK40_RS04825, AK40_RS27140, AK40_RS27145, WP_001994924.1, AK40_RS24100

Subsystem: Pyruvate metabolism